Pathway: Biosynthesis of cofactors - Streptococcus parasuis
KEGG pathway spab01240
Organism: Streptococcus parasuis (Prokaryotes > Bacteria > Bacilli > Streptococcus)
Genes are placed on KEGG's reference pathway by orthology. The organism may not use every step.
Class: Pathway map

## Pyrimidine ribonucleotide biosynthesis, UMP => UDP/UTP,CDP/CTP (module M00052, complete in this genome)
1) UMP <=> UDP. ATP + UMP <=> ADP + UDP (R00158, EC 2.7.4.22). Catalysed by uridylate kinase: pyrH (KQ224_09675).
2) UDP <=> UTP. ATP + UDP <=> ADP + UTP (R00156, EC 2.7.4.6). Catalysed by nucleoside-diphosphate kinase: ndk (KQ224_00915).
3) UTP => CTP. ATP + UTP + Ammonia <=> ADP + Orthophosphate + CTP (R00571, EC 6.3.4.2). Catalysed by CTP synthase: KQ224_09025. Alternatively: ATP + UTP + L-Glutamine + H2O <=> ADP + Orthophosphate + CTP + L-Glutamate (R00573, EC 6.3.4.2). Catalysed by CTP synthase: KQ224_09025.
4) CTP <=> CDP. ATP + CDP <=> ADP + CTP (R00570, EC 2.7.4.6). Catalysed by nucleoside-diphosphate kinase: ndk.

## Coenzyme A biosynthesis, pantothenate => CoA (module M00120, complete in this genome)
1) Pantothenate => D-4'-Phosphopantothenate. ATP + Pantothenate <=> ADP + D-4'-Phosphopantothenate (R03018, EC 2.7.1.33). Catalysed by type I pantothenate kinase: coaA (KQ224_01575).
2) D-4'-Phosphopantothenate => (R)-4'-Phosphopantothenoyl-L-cysteine. CTP + D-4'-Phosphopantothenate + L-Cysteine <=> CMP + Diphosphate + (R)-4'-Phosphopantothenoyl-L-cysteine (R04231, EC 6.3.2.5). Catalysed by phosphopantothenate---cysteine ligase (CTP): KQ224_01930.
3) (R)-4'-Phosphopantothenoyl-L-cysteine => Pantetheine 4'-phosphate. (R)-4'-Phosphopantothenoyl-L-cysteine <=> Pantetheine 4'-phosphate + CO2 (R03269, EC 4.1.1.36). Catalysed by phosphopantothenoylcysteine decarboxylase: coaC (KQ224_01935).
4) Pantetheine 4'-phosphate => Dephospho-CoA. ATP + Pantetheine 4'-phosphate <=> Diphosphate + Dephospho-CoA (R03035, EC 2.7.7.3). Catalysed by pantetheine-phosphate adenylyltransferase: coaD (KQ224_03755).
5) Dephospho-CoA => CoA. ATP + Dephospho-CoA <=> ADP + CoA (R00130, EC 2.7.1.24). Catalysed by dephospho-CoA kinase: coaE (KQ224_09835).

## Adenine ribonucleotide biosynthesis, IMP => ADP,ATP (module M00049, complete in this genome)
1) IMP => N6-(1,2-Dicarboxyethyl)-AMP. GTP + IMP + L-Aspartate <=> GDP + Orthophosphate + N6-(1,2-Dicarboxyethyl)-AMP (R01135, EC 6.3.4.4). Catalysed by adenylosuccinate synthase: KQ224_05675.
2) N6-(1,2-Dicarboxyethyl)-AMP => AMP. N6-(1,2-Dicarboxyethyl)-AMP <=> Fumarate + AMP (R01083, EC 4.3.2.2). Catalysed by adenylosuccinate lyase: purB (KQ224_06505).
3) AMP => ADP. ATP + AMP <=> 2 ADP (R00127, EC 2.7.4.3). Catalysed by adenylate kinase: KQ224_07260.
4) ADP => ATP. ATP + NDP <=> ADP + Nucleoside triphosphate (R00331, EC 2.7.4.6). Catalysed by nucleoside-diphosphate kinase: ndk.

## C1-unit interconversion, prokaryotes (module M00140, complete in this genome)
1) Tetrahydrofolate => 5,10-Methylenetetrahydrofolate. 5,10-Methylenetetrahydrofolate + Glycine + H2O <=> Tetrahydrofolate + L-Serine (R00945, EC 2.1.2.1). Catalysed by glycine hydroxymethyltransferase: KQ224_00960.
2) 5,10-Methylenetetrahydrofolate <=> 5,10-Methenyltetrahydrofolate. 5,10-Methylenetetrahydrofolate + NADP+ <=> 5,10-Methenyltetrahydrofolate + NADPH (R01220, EC 1.5.1.5). Catalysed by methylenetetrahydrofolate dehydrogenase (NADP+) / methenyltetrahydrofolate cyclohydrolase: KQ224_09200.
3) 5,10-Methenyltetrahydrofolate <=> 10-Formyltetrahydrofolate. 5,10-Methenyltetrahydrofolate + H2O <=> 10-Formyltetrahydrofolate + H+ (R01655, EC 3.5.4.9). Catalysed by methylenetetrahydrofolate dehydrogenase (NADP+) / methenyltetrahydrofolate cyclohydrolase: KQ224_09200.
4) 10-Formyltetrahydrofolate => Tetrahydrofolate. Tetrahydrofolate + Formate + ATP <=> ADP + Orthophosphate + 10-Formyltetrahydrofolate (R00943, EC 6.3.4.3). Catalysed by formate--tetrahydrofolate ligase: KQ224_01925.

## De novo pyrimidine biosynthesis, glutamine (+ PRPP) => UMP (module M00051, partly present)
1) L-Glutamine => Carbamoyl phosphate. 2 ATP + L-Glutamine + HCO3- + H2O <=> 2 ADP + Orthophosphate + L-Glutamate + Carbamoyl phosphate (R00575, EC 6.3.5.5). Catalysed by carbamoyl-phosphate synthase large subunit: carB (KQ224_00715); carbamoyl-phosphate synthase small subunit: KQ224_00710.
2) Carbamoyl phosphate => N-Carbamoyl-L-aspartate. Carbamoyl phosphate + L-Aspartate <=> Orthophosphate + N-Carbamoyl-L-aspartate (R01397, EC 2.1.3.2). Catalysed by aspartate carbamoyltransferase catalytic subunit: KQ224_00705.
3) N-Carbamoyl-L-aspartate => (S)-Dihydroorotate. (S)-Dihydroorotate + H2O <=> N-Carbamoyl-L-aspartate (R01993, EC 3.5.2.3). Catalysed by dihydroorotase: KQ224_01180.
4) (S)-Dihydroorotate => Orotate. (S)-Dihydroorotate + Fumarate <=> Orotate + Succinate (R01867, EC 1.3.98.1). Catalysed by dihydroorotate dehydrogenase (fumarate): KQ224_08155. Alternatively: (S)-Dihydroorotate + NAD+ <=> Orotate + H+ + NADH (R01869, EC 1.3.1.14). Catalysed by dihydroorotate dehydrogenase electron transfer subunit: KQ224_01145; dihydroorotate dehydrogenase (NAD+) catalytic subunit: KQ224_01150.
5) Orotate + 5-Phospho-alpha-D-ribose 1-diphosphate => Orotidine 5'-phosphate. Orotidine 5'-phosphate + Diphosphate <=> Orotate + 5-Phospho-alpha-D-ribose 1-diphosphate (R01870, EC 2.4.2.10). Catalysed by orotate phosphoribosyltransferase: pyrE (KQ224_01165).
6) Orotidine 5'-phosphate => UMP. Orotidine 5'-phosphate <=> UMP + CO2 (R00965, EC 4.1.1.23). Catalysed by orotidine-5'-phosphate decarboxylase: pyrF (KQ224_01155).

## Pimeloyl-ACP biosynthesis, BioC-BioH pathway, malonyl-ACP => pimeloyl-ACP (module M00572, partly present)
1) Malonyl-[acyl-carrier protein] => Malonyl-[acp] methyl ester. Reaction R09543. No gene is listed for this step.
2) Malonyl-[acp] methyl ester => 3-Ketoglutaryl-[acp] methyl ester. Malonyl-[acp] methyl ester + Malonyl-[acyl-carrier protein] <=> 3-Ketoglutaryl-[acp] methyl ester + CO2 + Acyl-carrier protein (R10115, EC 2.3.1.179). Catalysed by 3-oxoacyl-[acyl-carrier-protein] synthase II: fabF (KQ224_04290).
3) 3-Ketoglutaryl-[acp] methyl ester => 3-Hydroxyglutaryl-[acp] methyl ester. 3-Ketoglutaryl-[acp] methyl ester + NADPH + H+ <=> 3-Hydroxyglutaryl-[acp] methyl ester + NADP+ (R10116, EC 1.1.1.100). Catalysed by 3-oxoacyl-[acyl-carrier protein] reductase: fabG (KQ224_04295), KQ224_09550.
4) 3-Hydroxyglutaryl-[acp] methyl ester => Enoylglutaryl-[acp] methyl ester. 3-Hydroxyglutaryl-[acp] methyl ester <=> Enoylglutaryl-[acp] methyl ester + H2O (R10117, EC 4.2.1.59). Catalysed by 3-hydroxyacyl-[acyl-carrier-protein] dehydratase: fabZ (KQ224_04280).
5) Enoylglutaryl-[acp] methyl ester => Glutaryl-[acp] methyl ester. Reaction R10118. No gene is listed for this step.
6) Glutaryl-[acp] methyl ester => 3-Ketopimeloyl-[acp] methyl ester. Glutaryl-[acp] methyl ester + Malonyl-[acyl-carrier protein] <=> 3-Ketopimeloyl-[acp] methyl ester + CO2 + Acyl-carrier protein (R10119, EC 2.3.1.179). Catalysed by 3-oxoacyl-[acyl-carrier-protein] synthase II: fabF.
7) 3-Ketopimeloyl-[acp] methyl ester => 3-Hydroxypimeloyl-[acp] methyl ester. 3-Ketopimeloyl-[acp] methyl ester + NADPH + H+ <=> 3-Hydroxypimeloyl-[acp] methyl ester + NADP+ (R10120, EC 1.1.1.100). Catalysed by 3-oxoacyl-[acyl-carrier protein] reductase: fabG, KQ224_09550.
8) 3-Hydroxypimeloyl-[acp] methyl ester => Enoylpimeloyl-[acp] methyl ester. 3-Hydroxypimeloyl-[acp] methyl ester <=> Enoylpimeloyl-[acp] methyl ester + H2O (R10121, EC 4.2.1.59). Catalysed by 3-hydroxyacyl-[acyl-carrier-protein] dehydratase: fabZ.
9) Enoylpimeloyl-[acp] methyl ester => Pimeloyl-[acyl-carrier protein] methyl ester. Reaction R10122. No gene is listed for this step.
10) Pimeloyl-[acyl-carrier protein] methyl ester => Pimeloyl-[acyl-carrier protein]. Reaction R09725. No gene is listed for this step.

## Further reactions
* L-Glutamate => L-Glutamyl-tRNA(Glu). tRNA(Glu) + L-Glutamate + ATP <=> L-Glutamyl-tRNA(Glu) + Diphosphate + AMP (R05578, EC 6.1.1.24). Catalysed by nondiscriminating glutamyl-tRNA synthetase: gltX (KQ224_05950).
* 5-Amino-6-(5'-phospho-D-ribitylamino)uracil => 5-Amino-6-(1-D-ribitylamino)uracil. 5-Amino-6-(5'-phospho-D-ribitylamino)uracil + H2O <=> 5-Amino-6-(1-D-ribitylamino)uracil + Orthophosphate (R07280, EC 3.1.3.104). Catalysed by 5-amino-6-(5-phospho-D-ribitylamino)uracil phosphatase: KQ224_04225.
* Riboflavin => FMN. ATP + Riboflavin <=> ADP + FMN (R00549, EC 2.7.1.26). Catalysed by riboflavin kinase / FMN adenylyltransferase: KQ224_02620.
* FMN => FAD. ATP + FMN <=> Diphosphate + FAD (R00161, EC 2.7.7.2). Catalysed by riboflavin kinase / FMN adenylyltransferase: KQ224_02620.
* Adenylyl-[sulfur-carrier protein] => Thiocarboxy-[sulfur-carrier protein]. [Enzyme]-S-sulfanylcysteine + Adenylyl-[sulfur-carrier protein] + Reduced acceptor <=> AMP + Thiocarboxy-[sulfur-carrier protein] + [Enzyme]-cysteine + Acceptor (R07461, EC 2.8.1.4). Catalysed by tRNA uracil 4-sulfurtransferase: thiI (KQ224_00655).
* 4-Amino-2-methyl-5-(phosphooxymethyl)pyrimidine => 4-Amino-5-hydroxymethyl-2-methylpyrimidine diphosphate. ATP + 4-Amino-2-methyl-5-(phosphooxymethyl)pyrimidine <=> ADP + 4-Amino-5-hydroxymethyl-2-methylpyrimidine diphosphate (R04509, EC 2.7.4.7). Catalysed by hydroxymethylpyrimidine/phosphomethylpyrimidine kinase: thiD (KQ224_01810).
* 4-Amino-5-hydroxymethyl-2-methylpyrimidine diphosphate + 2-(2-Carboxy-4-methylthiazol-5-yl)ethyl phosphate => Thiamin monophosphate. 4-Amino-5-hydroxymethyl-2-methylpyrimidine diphosphate + 2-(2-Carboxy-4-methylthiazol-5-yl)ethyl phosphate <=> Thiamin monophosphate + Diphosphate + CO2 (R10712, EC 2.5.1.3). Catalysed by thiamine-phosphate pyrophosphorylase: thiE (KQ224_01800).
* Nicotinate D-ribonucleotide => Deamino-NAD+. ATP + Nicotinate D-ribonucleotide <=> Diphosphate + Deamino-NAD+ (R03005, EC 2.7.7.18). Catalysed by nicotinate-nucleotide adenylyltransferase: KQ224_05340.
* Deamino-NAD+ => NAD+. ATP + Deamino-NAD+ + Ammonia <=> AMP + Diphosphate + NAD+ (R00189, EC 6.3.1.5). Catalysed by NAD+ synthase: nadE (KQ224_03730).
* D-Fructose 6-phosphate => D-Mannose 6-phosphate. D-Mannose 6-phosphate <=> D-Fructose 6-phosphate (R00772, EC 5.3.1.8). Catalysed by mannose-6-phosphate isomerase: manA (KQ224_09450).
* 7,8-Dihydroneopterin => 6-(Hydroxymethyl)-7,8-dihydropterin. 7,8-Dihydroneopterin <=> Glycolaldehyde + 6-(Hydroxymethyl)-7,8-dihydropterin (R03504, EC 4.1.2.25). Catalysed by 7,8-dihydroneopterin aldolase/epimerase/oxygenase: folB (KQ224_11090).
* 6-(Hydroxymethyl)-7,8-dihydropterin => Dihydropteroate. 6-(Hydroxymethyl)-7,8-dihydropterin + 4-Aminobenzoate <=> Dihydropteroate + H2O (R03066, EC 2.5.1.15). Catalysed by dihydropteroate synthase: folP (KQ224_11085).
* 6-Hydroxymethyl-7,8-dihydropterin diphosphate => Dihydropteroate. 6-Hydroxymethyl-7,8-dihydropterin diphosphate + 4-Aminobenzoate <=> Diphosphate + Dihydropteroate (R03067, EC 2.5.1.15). Catalysed by dihydropteroate synthase: folP.
* Dihydropteroate => Dihydrofolate. ATP + Dihydropteroate + L-Glutamate <=> ADP + Orthophosphate + Dihydrofolate (R02237, EC 6.3.2.12, 6.3.2.17). Catalysed by dihydrofolate synthase / folylpolyglutamate synthase: KQ224_06345, KQ224_07660.
* Dihydrofolate <=> Tetrahydrofolate. Tetrahydrofolate + NAD+ <=> Dihydrofolate + NADH + H+ (R00936, EC 1.5.1.3). Catalysed by dihydrofolate reductase: KQ224_00900.
* Dihydrofolate <=> Tetrahydrofolate. Tetrahydrofolate + NADP+ <=> Dihydrofolate + NADPH + H+ (R00939, EC 1.5.1.3). Catalysed by dihydrofolate reductase: KQ224_00900.
* D-Glucose 1-phosphate => UDP-glucose. UTP + D-Glucose 1-phosphate <=> Diphosphate + UDP-glucose (R00289, EC 2.7.7.9). Catalysed by UTP--glucose-1-phosphate uridylyltransferase: galU (KQ224_06035).
* UDP-glucose => UDP-glucuronate. UDP-glucose + H2O + 2 NAD+ <=> UDP-glucuronate + 2 NADH + 2 H+ (R00286, EC 1.1.1.22). Catalysed by UDPglucose 6-dehydrogenase: KQ224_10000, KQ224_10020.
* 2-Oxo-3-hydroxy-4-phosphobutanoate <=> O-Phospho-4-hydroxy-L-threonine. O-Phospho-4-hydroxy-L-threonine + 2-Oxoglutarate <=> 2-Oxo-3-hydroxy-4-phosphobutanoate + L-Glutamate (R05085, EC 2.6.1.52). Catalysed by phosphoserine aminotransferase: serC (KQ224_10670).
* 2-Dehydropantoate => (R)-Pantoate. (R)-Pantoate + NADP+ <=> 2-Dehydropantoate + NADPH + H+ (R02472, EC 1.1.1.169). Catalysed by 2-dehydropantoate 2-reductase: KQ224_09690.
* Thiamine => Thiamin diphosphate. ATP + Thiamine <=> AMP + Thiamin diphosphate (R00619, EC 2.7.6.2). Catalysed by thiamine pyrophosphokinase: KQ224_05810.
* L-Valine <=> 3-Methyl-2-oxobutanoic acid. L-Valine + 2-Oxoglutarate <=> 3-Methyl-2-oxobutanoic acid + L-Glutamate (R01214, EC 2.6.1.42). Catalysed by branched-chain amino acid aminotransferase: KQ224_01075.
* Phylloquinone => Phylloquinol. Phylloquinone + NADH + H+ <=> Phylloquinol + NAD+ (R03816, EC 1.6.5.2). Catalysed by NAD(P)H dehydrogenase (quinone): KQ224_09390.
* GTP => 7,8-Dihydroneopterin 3'-triphosphate. GTP + H2O <=> 7,8-Dihydroneopterin 3'-triphosphate + Formate (R00424, EC 3.5.4.16). Catalysed by GTP cyclohydrolase IA: folE (KQ224_11080).
* 4-Methyl-5-(2-phosphooxyethyl)thiazole + 4-Amino-5-hydroxymethyl-2-methylpyrimidine diphosphate => Thiamin monophosphate. 4-Amino-5-hydroxymethyl-2-methylpyrimidine diphosphate + 4-Methyl-5-(2-phosphooxyethyl)thiazole <=> Diphosphate + Thiamin monophosphate (R03223, EC 2.5.1.3). Catalysed by thiamine-phosphate pyrophosphorylase: thiE.
* Menaquinone => Menaquinol. Menaquinone + H+ + NADH <=> Menaquinol + NAD+ (R02964, EC 1.6.5.2). Catalysed by NAD(P)H dehydrogenase (quinone): KQ224_09390.
* NAD+ => NADP+. ATP + NAD+ <=> ADP + NADP+ (R00104, EC 2.7.1.23). Catalysed by NAD+ kinase: KQ224_01470.
* Dihydrofolate <=> Folate. Dihydrofolate + NAD+ <=> Folate + NADH + H+ (R02235, EC 1.5.1.3). Catalysed by dihydrofolate reductase: KQ224_00900.
* Folate => Tetrahydrofolate. Tetrahydrofolate + 2 NAD+ <=> Folate + 2 NADH + 2 H+ (R00937, EC 1.5.1.3). Catalysed by dihydrofolate reductase: KQ224_00900.
* Tetrahydrofolate <=> THF-L-glutamate. ATP + Tetrahydrofolate + L-Glutamate <=> ADP + Orthophosphate + THF-L-glutamate (R00942, EC 6.3.2.17). Catalysed by dihydrofolate synthase / folylpolyglutamate synthase: KQ224_06345, KQ224_07660.
* Folate => Tetrahydrofolate. Tetrahydrofolate + 2 NADP+ <=> Folate + 2 NADPH + 2 H+ (R00940, EC 1.5.1.3). Catalysed by dihydrofolate reductase: KQ224_00900.
* Dihydrofolate <=> Folate. Dihydrofolate + NADP+ <=> Folate + NADPH + H+ (R02236, EC 1.5.1.3). Catalysed by dihydrofolate reductase: KQ224_00900.
* UDP-glucuronate <=> UDP-D-galacturonate (R01385, EC 5.1.3.6). Catalysed by UDP-glucuronate 4-epimerase: KQ224_09995.
* 4-Amino-5-hydroxymethyl-2-methylpyrimidine => 4-Amino-2-methyl-5-(phosphooxymethyl)pyrimidine. ATP + 4-Amino-5-hydroxymethyl-2-methylpyrimidine <=> ADP + 4-Amino-2-methyl-5-(phosphooxymethyl)pyrimidine (R03471, EC 2.7.1.49). Catalysed by hydroxymethylpyrimidine/phosphomethylpyrimidine kinase: thiD.
* 5-(2-Hydroxyethyl)-4-methylthiazole => 4-Methyl-5-(2-phosphooxyethyl)thiazole. ATP + 5-(2-Hydroxyethyl)-4-methylthiazole <=> ADP + 4-Methyl-5-(2-phosphooxyethyl)thiazole (R04448, EC 2.7.1.50). Catalysed by hydroxyethylthiazole kinase: thiM (KQ224_01805).
* Enzyme N6-(dihydrolipoyl)lysine <=> Enzyme N6-(lipoyl)lysine. Enzyme N6-(dihydrolipoyl)lysine + NAD+ <=> Enzyme N6-(lipoyl)lysine + NADH + H+ (R07618, EC 1.8.1.4). Catalysed by dihydrolipoyl dehydrogenase: lpdA (KQ224_04490).
* Pyridoxal <=> Pyridoxal phosphate. ATP + Pyridoxal <=> ADP + Pyridoxal phosphate (R00174, EC 2.7.1.35). Catalysed by pyridoxine kinase: KQ224_08980, KQ224_09585.
* L-Methionine => S-Adenosyl-L-methionine. Orthophosphate + Diphosphate + S-Adenosyl-L-methionine <=> ATP + L-Methionine + H2O (R00177, EC 2.5.1.6). Catalysed by S-adenosylmethionine synthetase: metK (KQ224_09385).
* Nicotinate => Nicotinate D-ribonucleotide. Nicotinate D-ribonucleotide + Diphosphate + ADP + Orthophosphate <=> Nicotinate + 5-Phospho-alpha-D-ribose 1-diphosphate + ATP + H2O + H+ (R01724, EC 6.3.4.21). Catalysed by nicotinate phosphoribosyltransferase: KQ224_03725.
* Pyridoxine <=> Pyridoxine phosphate. ATP + Pyridoxine <=> ADP + Pyridoxine phosphate (R01909, EC 2.7.1.35). Catalysed by pyridoxine kinase: KQ224_08980, KQ224_09585.
* L-Cysteine => [Enzyme]-S-sulfanylcysteine. [Enzyme]-cysteine + L-Cysteine <=> [Enzyme]-S-sulfanylcysteine + L-Alanine (R07460, EC 2.8.1.7). Catalysed by cysteine desulfurase: KQ224_00650, KQ224_01490.
* Octanoic acid => [Lipoyl-carrier protein E2]-N6-octanoyl-L-lysine. ATP + Octanoic acid + Lipoyl-carrier protein E2 <=> [Lipoyl-carrier protein E2]-N6-octanoyl-L-lysine + AMP + Diphosphate (R12429, EC 6.3.1.20). Catalysed by lipoate---protein ligase: KQ224_04435.
* 7,8-Dihydrobiopterin => Tetrahydrobiopterin. Tetrahydrobiopterin + NADP+ <=> 7,8-Dihydrobiopterin + NADPH + H+ (R11765, EC 1.5.1.3). Catalysed by dihydrofolate reductase: KQ224_00900.
* THF-polyglutamate <=> THF-polyglutamate. ATP + THF-polyglutamate(n) + L-Glutamate <=> ADP + Orthophosphate + THF-polyglutamate(n+1) (R04241, EC 6.3.2.17). Catalysed by dihydrofolate synthase / folylpolyglutamate synthase: KQ224_06345, KQ224_07660.

## Other genes on the map
* folK (KQ224_11095): 2-amino-4-hydroxy-6-hydroxymethyldihydropteridine diphosphokinase [K00950; EC 2.7.6.3]

## Modules complete in this genome
* Adenine ribonucleotide biosynthesis, IMP => ADP,ATP (M00049)
* Pyrimidine ribonucleotide biosynthesis, UMP => UDP/UTP,CDP/CTP (M00052)
* C1-unit interconversion, prokaryotes (M00140)
* Coenzyme A biosynthesis, pantothenate => CoA (M00120)
